One subsystem of AGORA2 Escherichia coli KTE192, a genome-scale metabolic model of Escherichia coli KTE192, version 2.01: 4 reactions and 4 genes.

- Water + Nicotinamide adenine dinucleotide + Ammonium <=> 2 proton + Hydroxylamine + Nicotinamide adenine dinucleotide - reduced in the cytosol. NADH:hydroxylamine oxidoreductase, encoded by A13U_RS15095 or WP_000458817.1.
- Nicotinamide adenine dinucleotide - reduced + 2 Nitric oxide + 2 O2 => proton + Nicotinamide adenine dinucleotide + 2 Nitrate in the cytosol. nitric oxide dioxygenase (EC 1.14.12.17), encoded by 1181738.3.3070_88.peg.
- Nicotinamide adenine dinucleotide phosphate - reduced + 2 Nitric oxide + 2 O2 => proton + Nicotinamide adenine dinucleotide phosphate + 2 Nitrate in the cytosol. nitric oxide dioxygenase (EC 1.14.12.17), encoded by 1181738.3.3070_88.peg.
- Water + 2 proton + (-)-Ureidoglycolate => Carbon dioxide + glyoxylate + 2 Ammonium in the cytosol. Ureidoglycolate hydrolase (EC 3.5.3.19), encoded by A13U_RS16870.

Subsystem: Nitrogen metabolism